Pentose phosphate pathway in Helcococcus kunzii
Subsystem of 40091.23 (emmamglass/PATHGENN), a genome-scale metabolic model of Helcococcus kunzii. It holds 17 reactions and 23 genes.
The model file names no subsystems; reactions are grouped by the subsystem or pathway that their identifiers have in BiGG, VMH, KEGG or MetaCyc, so a group may be only a fragment of its pathway.
Gene identifiers with a prefix, such as mbj:KQ51_01759, appear to be sequence matches in KEGG and can belong to other species.

1. Ribokinase, EC 2.7.1.15
   D-Ribose + ATP <-> ADP + H+ + ribose-5-phosphate  (cytosol)
   Genes: mbj:KQ51_01759 or ddc:Dd586_3831

2. 5-phosphoribose isomerase, EC 5.3.1.6
   ribose-5-phosphate <-> D-Ribulose5-phosphate  (cytosol)
   Genes: taz:TREAZ_2070 or abae:CL176_02015 or ess:ATZ33_15425

3. Erythrose-4-Phosphate Epimerase, EC 5.1.3.1
   D-Ribulose5-phosphate <-> D-Xylulose5-phosphate  (cytosol)
   Genes: llm:llmg_0957 or pbq:C3V37_02000

4. Transketolase, EC 2.2.1.1
   D-Xylulose5-phosphate + alpha-D-Ribose 5-phosphate <-> Glyceraldehyde3-phosphate + Sedoheptulose7-phosphate  (cytosol)
   Genes: vte:BHY08_01575 or bprl:CL2_23280 or hhw:NCTC503_02090 or apv:Apar_0129 or bcl:ABC0948

5. D-Fructose 6-phosphate:D-glyceraldehyde-3-phosphate glycolaldehyde transferase, EC 2.2.1.1
   D-Xylulose5-phosphate + D-Erythrose4-phosphate <-> 6-O-phosphonato-beta-D-fructofuranose + Glyceraldehyde3-phosphate  (cytosol)
   Genes: vte:BHY08_01575 or bprl:CL2_23280 or hhw:NCTC503_02090 or apv:Apar_0129 or bcl:ABC0948

6. Transaldolase, EC 2.2.1.2
   Glyceraldehyde3-phosphate + Sedoheptulose7-phosphate <-> D-fructose-6-phosphate + D-Erythrose4-phosphate  (cytosol)
   Genes: acg:AWM71_03020

7. 2-Deoxy-D-Ribose-5-Phosphate Acetaldehyde-Lyase (D-Glyceraldehyde-3-Phosphate-Forming), EC 4.1.2.4
   deoxyribose-5-phosphate <-> Acetaldehyde + Glyceraldehyde3-phosphate  (cytosol)
   Genes: cth:Cthe_1583

8. 2-Dehydro-3-Deoxy-D-Gluconate-6-Phosphate D-Glyceraldehyde-3-Phosphate-Lyase, EC 4.1.2.-, 4.1.2.14
   2-Keto-3-deoxy-6-phosphogluconate <-> Pyruvate + Glyceraldehyde3-phosphate  (cytosol)
   Genes: cpas:Clopa_0712 or rgn:RGna_15170

9. 5-phosphoribose pyrophosphorylase, EC 2.7.6.1
   ATP + ribose-5-phosphate <-> AMP + H+ + PRPP  (cytosol)
   Genes: pmic:NW74_04550

10. ATP:2-dehydro-3-deoxy-D-gluconate 6-phosphotransferase, EC 2.7.1.45
   ATP + 2-keto-3-deoxygluconate <-> 2-Dehydro-3-deoxy-D-galactonate 6-phosphate + ADP + H+  (cytosol)
   Genes: cdy:F3K33_23660

11. beta-D-Glucose:NADP+ 1-oxoreductase, EC 1.1.1.119, 1.1.1.47
   NADP + beta-D-Glucose <-> NADPH + H+ + Gluconolactone  (cytosol)
   Genes: exu:ESP131_03505

12. D-Glucono-1,5-lactone lactonohydrolase, EC 3.1.1.17
   Gluconolactone + H2O <-> GLCN + H+  (cytosol)
   Genes: psl:Psta_4204

13. beta-D-Glucose:NAD+ 1-oxoreductase, EC 1.1.1.118, 1.1.1.47
   NAD + beta-D-Glucose <-> NADH + H+ + Gluconolactone  (cytosol)
   Genes: exu:ESP131_03505

14. Phosphoglucomutase, EC 5.4.2.2, 5.4.2.7
   Ribose 1-phosphate <-> alpha-D-Ribose 5-phosphate  (cytosol)
   Genes: sll:SLITO_v1c08020 or erd:G7062_08860

15. 2-Deoxy-D-ribose 1-phosphate 1,5-phosphomutase, EC 5.4.2.7
   deoxyribose-1-phosphate <-> deoxyribose-5-phosphate  (cytosol)
   Genes: erd:G7062_08860

16. Deoxyribokinase, EC 2.7.1.15
   ADP + H+ + deoxyribose-5-phosphate <-> Thyminose + ATP  (cytosol)
   Genes: mbj:KQ51_01759 or ddc:Dd586_3831

17. ATP:(R)-glycerate 2-phosphotransferase, EC 2.7.1.-, 2.7.1.165, 2.7.1.31
   Glycerate + ATP <-> ADP + H+ + 2-Phospho-D-glycerate  (cytosol)
   Genes: vim:GWK91_14265